1563.0 (lanl/friendlyNets): Valine, leucine and isoleucine degradation
Organism: Desulfosporosinus orientis
17 reactions and 62 genes.
The model file names no subsystems; reactions are grouped by the subsystem or pathway that their identifiers have in BiGG, VMH, KEGG or MetaCyc, so a group may be only a fragment of its pathway.

1. Propanoyl-CoA:carbon-dioxide ligase (ADP-forming) (rxn01355_c0), EC 6.4.1.3
   Propionyl-CoA + ATP + H2CO3 -> D-methylmalonyl-CoA + ADP + Phosphate + H+  (cytosol)
   Genes: AET66864.1 or AET66856.1 or AET68557.1 or AET66862.1

2. Methylmalonyl-CoA epimerase (rxn01996_c0), EC 5.1.99.1
   L-methylmalonyl-CoA <-> D-methylmalonyl-CoA  (cytosol)
   Genes: AET68556.1

3. (2S,3S)-3-hydroxy-2-methylbutanoyl-CoA:NAD+ oxidoreductase (rxn02933_c0), EC 1.1.1.178, 1.1.1.35
   2-methyl-3-hydroxy-butyryl-CoA + NAD <-> 2-Methylacetoacetyl-CoA + NADH + H+  (cytosol)
   Genes: AET68499.1 and (AET68119.1 or AET66890.1 or AET66516.1 or AET67395.1 or AET68486.1 or AET66550.1 or AET66530.1 or AET68094.1 or AET68499.1 or AET68503.1 or AET66876.1 or AET66524.1 or AET66523.1)

4. acetyl-CoA:propanoyl-CoA 2-C-acetyltransferase (rxn00676_c0), EC 2.3.1.16, 2.3.1.9
   Acetyl-CoA + Propionyl-CoA <-> CoA + 2-Methylacetoacetyl-CoA  (cytosol)
   Genes: AET67160.1 or AET66533.1 or AET66555.1 or AET66893.1 or AET68501.1 or AET66526.1 or AET67396.1 or AET68498.1 or AET68505.1 or AET68511.1 or AET66875.1 or AET68083.1 or AET68120.1 or AET66517.1 or AET66538.1 or AET68585.1 or AET66891.1 or AET68087.1 or AET69402.1

5. (S)-3-Hydroxy-3-methylglutaryl-CoA hydro-lyase (trans-3-methylglutaconyl-CoA-forming) (rxn01504_c0), EC 4.2.1.18
   HMG-CoA <-> 3-Methylglutaconyl-CoA + H2O  (cytosol)
   Genes: AET69640.1

6. L-Isoleucine:2-oxoglutarate aminotransferase (rxn01575_c0), EC 2.6.1.42
   L-Isoleucine + 2-Oxoglutarate <-> 3MOP + L-Glutamate  (cytosol)
   Genes: AET69029.1 or AET67118.1

7. L-Valine:2-oxoglutarate aminotransferase (rxn00903_c0), EC 2.6.1.42, 2.6.1.6
   2-Oxoglutarate + L-Valine <-> L-Glutamate + 3-Methyl-2-oxobutanoate  (cytosol)
   Genes: AET69029.1 or AET67118.1

8. L-Leucine:2-oxoglutarate aminotransferase (rxn00806_c0), EC 2.6.1.42, 2.6.1.6, 2.6.1.67
   2-Oxoglutarate + L-Leucine <-> L-Glutamate + 4MOP  (cytosol)
   Genes: AET69029.1 or AET67118.1

9. L-leucine:NAD+ oxidoreductase(deaminating) (rxn00804_c0), EC 1.4.1.9
   H2O + NAD + L-Leucine <-> 4MOP + NADH + NH3 + H+  (cytosol)
   Genes: AET66728.1

10. L-Valine:NAD+ oxidoreductase(deaminating) (rxn01045_c0), EC 1.4.1.-, 1.4.1.23, 1.4.1.9
   L-Valine + H2O + NAD <-> NADH + NH3 + H+ + 3-Methyl-2-oxobutanoate  (cytosol)
   Genes: AET66728.1

11. (S)-3-methyl-2-oxopentanoate:ferredoxin oxidoreductase (decarboxylating; CoA-2-methylbutanoylating) (rxn14109_c0), EC 1.2.7.7
   CoA + 3MOP + 2 Oxidizedferredoxin -> CO2 + H+ + 2-Methylbutyryl-CoA + 2 Reducedferredoxin  (cytosol)

12. (S)-3-Hydroxyisobutyryl-CoA hydro-lyase (rxn02949_c0), EC 4.2.1.17
   Methacrylyl-CoA + H2O <-> (S)-3-Hydroxyisobutyryl-CoA  (cytosol)
   Genes: AET68084.1 or AET67068.1 or AET66889.1 or AET68584.1 or AET68500.1 or AET68486.1 or AET67406.1 or AET66872.1 or AET68484.1 or AET66837.1 or AET68512.1 or AET66521.1 or AET68514.1 or AET66440.1

13. (2S,3S)-3-Hydroxy-2-methylbutanoyl-CoA hydro-liase (rxn02934_c0), EC 4.2.1.17
   2-methyl-3-hydroxy-butyryl-CoA <-> H2O + Tiglyl-CoA  (cytosol)
   Genes: AET68499.1 or AET68084.1 or AET67068.1 or AET66889.1 or AET68584.1 or AET68500.1 or AET68486.1 or AET67406.1 or AET66872.1 or AET68484.1 or AET66837.1 or AET68512.1 or AET66521.1 or AET68514.1 or AET66440.1

14. 3-Methylbutanoyl-CoA:(acceptor) 2,3-oxidoreductase (rxn02866_c0), EC 1.3.8.4, 1.3.99.10, 1.3.99.3
   Dimethylacryloyl-CoA + FADH2 -> Isovaleryl-CoA + FAD + H+  (cytosol)
   Genes: AET67071.1

15. L-Alanine:3-oxopropanoate aminotransferase (rxn02925_c0), EC 2.6.1.18
   3-Oxo-2-methylpropanoate + L-Alanine <-> L-3-Amino-isobutyrate + Pyruvate  (cytosol)
   Genes: AET66802.1

16. (R)-Methylmalonyl-CoA CoA-carbonylmutase (rxn00602_c0), EC 5.4.99.2
   L-methylmalonyl-CoA <-> Succinyl-CoA  (cytosol)
   Genes: AET67185.1 or AET68554.1 or AET69650.1

17. 3-Methylcrotonoyl-CoA:carbon-dioxide ligase (ADP-forming) (rxn02889_c0), EC 6.4.1.4
   ATP + H2CO3 + Dimethylacryloyl-CoA -> ADP + Phosphate + H+ + 3-Methylglutaconyl-CoA  (cytosol)
   Genes: AET68559.1 or AET69641.1 or AET67067.1